E3M18 (sirno/niche_expansion_data): Pentose phosphate pathway
Organism: an organism or community that the file does not name
11 reactions and 13 genes.
The model file names no subsystems; reactions are grouped by the subsystem or pathway that their identifiers have in BiGG, VMH, KEGG or MetaCyc, so a group may be only a fragment of its pathway.

1. 2-dehydro-3-deoxy-phosphogluconate aldolase, EC 4.1.2.55
   2-Dehydro-3-deoxy-D-gluconate 6-phosphate => Glyceraldehyde 3-phosphate + Pyruvate  (cytosol)
   Genes: SEED_fig_6666666_289143_peg_3908 or SEED_fig_6666666_289143_peg_4733

2. Transaldolase, EC 2.2.1.2
   Glyceraldehyde 3-phosphate + Sedoheptulose 7-phosphate <=> D-Erythrose 4-phosphate + D-Fructose 6-phosphate  (cytosol)
   Genes: SEED_fig_6666666_289143_peg_4251

3. Sedoheptulose 1,7-bisphosphate D-glyceraldehyde-3-phosphate-lyase, EC 4.1.2.13
   Sedoheptulose 1,7-bisphosphate <=> Dihydroxyacetone phosphate + D-Erythrose 4-phosphate  (cytosol)
   Genes: SEED_fig_6666666_289143_peg_1968

4. Transketolase, EC 2.2.1.1
   D-Erythrose 4-phosphate + D-Xylulose 5-phosphate <=> D-Fructose 6-phosphate + Glyceraldehyde 3-phosphate  (cytosol)
   Genes: SEED_fig_6666666_289143_peg_3138 and SEED_fig_6666666_289143_peg_3139

5. Transketolase, EC 2.2.1.1
   Alpha-D-Ribose 5-phosphate + D-Xylulose 5-phosphate <=> Glyceraldehyde 3-phosphate + Sedoheptulose 7-phosphate  (cytosol)
   Genes: SEED_fig_6666666_289143_peg_3138 and SEED_fig_6666666_289143_peg_3139

6. Beta-D-Glucose-6-phosphate NADP+ 1-oxoreductase, EC 1.1.1.49
   NADP+ + Beta D glucose 6 phosphate => 6-phospho-D-glucono-1,5-lactone + H+ + NADPH  (cytosol)
   Genes: SEED_fig_6666666_289143_peg_1329

7. Glucose 6-phosphate dehydrogenase, EC 1.1.1.49
   D-Glucose 6-phosphate + NADP+ <=> 6-phospho-D-glucono-1,5-lactone + H+ + NADPH  (cytosol)
   Genes: SEED_fig_6666666_289143_peg_1329

8. 6-phosphogluconolactonase, EC 3.1.1.31
   6-phospho-D-glucono-1,5-lactone + H2O => 6-Phospho-D-gluconate + H+  (cytosol)
   Genes: SEED_fig_6666666_289143_peg_1328 or SEED_fig_6666666_289143_peg_1555

9. Phosphogluconate dehydrogenase, EC 1.1.1.44
   6-Phospho-D-gluconate + NADP+ => CO2 + NADPH + D-Ribulose 5-phosphate  (cytosol)
   Genes: SEED_fig_6666666_289143_peg_1330

10. Ribulose 5-phosphate 3-epimerase, EC 5.1.3.1
   D-Ribulose 5-phosphate <=> D-Xylulose 5-phosphate  (cytosol)
   Genes: SEED_fig_6666666_289143_peg_1957

11. Ribose-5-phosphate isomerase, EC 5.3.1.6
   Alpha-D-Ribose 5-phosphate <=> D-Ribulose 5-phosphate  (cytosol)
   Genes: SEED_fig_6666666_289143_peg_1347 or SEED_fig_6666666_289143_peg_1908

Genes: SEED_fig_6666666_289143_peg_3908, SEED_fig_6666666_289143_peg_4733, SEED_fig_6666666_289143_peg_1968, SEED_fig_6666666_289143_peg_1329, SEED_fig_6666666_289143_peg_1330, SEED_fig_6666666_289143_peg_1328, SEED_fig_6666666_289143_peg_1555, SEED_fig_6666666_289143_peg_1957, SEED_fig_6666666_289143_peg_1347, SEED_fig_6666666_289143_peg_1908, SEED_fig_6666666_289143_peg_4251, SEED_fig_6666666_289143_peg_3138, SEED_fig_6666666_289143_peg_3139